N-Glycan biosynthesis in Desulfurobacterium thermolithotrophum (strain DSM 11699 / BSA)
Subsystem of Path2Models BMID000000141778, a genome-scale metabolic model of Desulfurobacterium thermolithotrophum (strain DSM 11699 / BSA). It holds 1 reaction and 1 gene.
The model assigns no subsystems; reactions are grouped by the KEGG pathway of their KEGG reaction, so a group may be only a fragment of its pathway. Arrows are two-way because the pipeline did not curate directions.

- Dolichyl diphosphate + MNXM9288 <-> Protein asparagine + MNXM9308 in the intracellular. R05976_c (EC 2.4.99.18), encoded by Dester_1378. KEGG R05976.